A KEGG organism pathway
Organism: Burkholderia gladioli BSR3 (Prokaryotes > Bacteria > Betaproteobacteria > Burkholderia)
Projected from a reference pathway through KEGG orthologs, so not all of it need apply to this organism.

Reaction sequence 1
1. D-Glucose 1-phosphate => dTDP-glucose. dTTP + D-Glucose 1-phosphate <=> Diphosphate + dTDP-glucose (R02328, EC 2.7.7.24). Catalysed by glucose-1-phosphate thymidylyltransferase: bgla_1g07870, bgla_1g15800.
2. dTDP-glucose => dTDP-4-oxo-6-deoxy-D-glucose. dTDP-glucose <=> dTDP-4-oxo-6-deoxy-D-glucose + H2O (R06513, EC 4.2.1.46). Catalysed by dTDP-glucose 4,6-dehydratase: bgla_1g07860, bgla_1g15730.
3. dTDP-4-oxo-6-deoxy-D-glucose <=> dTDP-4-dehydro-beta-L-rhamnose (R06514, EC 5.1.3.13). Catalysed by dTDP-4-dehydrorhamnose 3,5-epimerase: bgla_1g07880, bgla_1g15740.
4. dTDP-4-dehydro-beta-L-rhamnose => dTDP-L-rhamnose. dTDP-L-rhamnose + NADP+ <=> dTDP-4-dehydro-beta-L-rhamnose + NADPH + H+ (R02777, EC 1.1.1.133). Catalysed by dTDP-4-dehydrorhamnose reductase: bgla_1g07890, bgla_2g03810.

Further reactions
  dTDP-6-deoxy-beta-L-talose <=> dTDP-L-rhamnose (R10279, EC 5.1.3.25). Catalysed by dTDP-L-rhamnose 4-epimerase: bgla_1g15780.

Compounds on the reference map, across all species
D-Glucose 1-phosphate; dTDP-4-dehydro-beta-L-rhamnose; dTDP-glucose; dTDP-6-deoxy-beta-L-talose; dTDP-L-rhamnose; dTDP-4-amino-4,6-dideoxy-D-glucose; dTDP-D-glucuronate; dTDP-3,4-dioxo-2,6-dideoxy-D-glucose; dTDP-D-fucose; dTDP-4-dimethylamino-4,6-dideoxy-5-C-methyl-D-allose; dTDP-4-oxo-5-C-methyl-L-rhamnose; dTDP-4-amino-4,6-dideoxy-5-C-methyl-D-allose; dTDP-4-oxo-6-deoxy-D-glucose; dTDP-3-oxo-6-deoxy-D-glucose; dTDP-3-oxo-4,6-dideoxy-D-glucose; dTDP-3-amino-3,4,6-trideoxy-D-glucose; dTDP-D-desosamine; dTDP-6-deoxy-D-allose; dTDP-3-methyl-4-oxo-2,6-dideoxy-L-allose; dTDP-L-mycarose; Maltol; dTDP-L-megosamine; dTDP-L-olivose; dTDP-L-oleandrose; dTDP-4-oxo-2,6-dideoxy-D-glucose; dTDP-3-amino-3,6-dideoxy-D-glucose; dTDP-4-oxo-6-deoxy-D-allose; dTDP-4-oxo-2,6-dideoxy-L-mannose; dTDP-4-oxo-2,6-dideoxy-D-allose; dTDP-D-mycaminose; dTDP-3-amino-2,3,6-trideoxy-4-keto-D-glucose; dTDP-5-dimethyl-L-lyxose; dTDP-3-oxo-2,6-dideoxy-D-glucose; dTDP-2,6-dideoxy-D-kanosamine; dTDP-D-angolosamine; dTDP-4-oxo-2,3,6-trideoxy-D-glucose; dTDP-4-amino-2,3,4,6-tetradeoxy-D-glucose; dTDP-D-forosamine; dTDP-3-methyl-4-oxo-2,6-dideoxy-D-glucose; dTDP-3-amino-3,6-dideoxy-alpha-D-galactopyranose; dTDP-3-dimethylamino-3,6-dideoxy-alpha-D-galactopyranose; dTDP-3-dehydro-6-deoxy-alpha-D-galactopyranose; dTDP-3-acetamido-3,6-dideoxy-alpha-D-galactopyranose; dTDP-alpha-D-fucofuranose; dTDP-3-O-methyl-4-oxo-2,6-dideoxy-L-mannose; dTDP-3-N,N-dimethylamino-2,3,6-trideoxy-4-keto-D-glucose; dTDP-3-N,N-dimethylamino-4-oxo-2,3,6-trideoxy-L-allose; dTDP-4-hydroxyamino-4,6-dideoxy-alpha-D-glucose; dTDP-4-deoxy-4-thio-alpha-D-digitoxose; dTDP-3-O-methyl-beta-L-rhamnose; dTDP-4-oxo-alpha-D-xylose; dTDP-4-oxo-2-deoxy-alpha-D-pentos-2-ene; dTDP-4-oxo-2-deoxy-beta-L-xylose; dTDP-4-amino-2,4-dideoxy-beta-L-xylose; dTDP-4-methylamino-2,4-dideoxy-beta-L-xylose; dTDP-4-ethylamino-3-O-methyl-2,4-dideoxy-L-threo-pentopyranose; dTDP-3-methyl-4-oxo-alpha-D-ribopyranose; dTDP-madurosamine

Name of this pathway: Polyketide sugar unit biosynthesis - Burkholderia gladioli BSR3
KEGG pathway bgd00523
Class: Metabolism > Metabolism of terpenoids and polyketides

Modules complete in this genome
  dTDP-L-Rha biosynthesis, Glc-1P => dTDP-L-Rha (M00793)

Related pathways
  Novobiocin biosynthesis; Amino sugar and nucleotide sugar metabolism; Streptomycin biosynthesis
